Valine, leucine and isoleucine degradation in Prevotella disiens JCM 6334 ATCC 29426
Subsystem of EMBL GEMs Prevotella disiens JCM 6334 ATCC 29426, a genome-scale metabolic model of Prevotella disiens JCM 6334 ATCC 29426. It holds 3 reactions.
The model file names no subsystems; reactions are grouped by the subsystem or pathway that their identifiers have in BiGG, VMH, KEGG or MetaCyc, so a group may be only a fragment of its pathway.

- H2O + Trans-2-Methylbut-2-enoyl-CoA <-> (S)-3-Hydroxy-2-methylbutyryl-CoA in the cytosol. 2 Methylprop 2 enoyl CoA  2 Methylbut 2 enoyl CoA (EC 4.2.1.17), no gene assigned.
- NAD+ + (S)-3-Hydroxy-2-methylbutyryl-CoA <-> H+ + NADH + 2-Methyl-3-acetoacetyl-CoA in the cytosol. 3 hydroxyacyl CoA dehydrogenase  2 Methylacetoacetyl CoA (EC 1.1.1.35), no gene assigned.
- CoA + 2-Methyl-3-acetoacetyl-CoA -> Acetyl-CoA + Propanoyl-CoA in the cytosol. 2-Methylacetyl-CoA thiolase (EC 2.3.1.9), no gene assigned.